One subsystem of filtered-Reactions.tbl (DriesClose/Validation-PaRMMoSaHN), a genome-scale metabolic model of an organism or community that the file does not name: 8 reactions and 4 genes.

- ATP + Thiamin -> H+ + TPP + AMP in the cytosol. ATP:thiamine diphosphotransferase (EC 2.7.6.2), no gene assigned.
- TPP + ATP -> ADP + Thiamin triphosphate in the cytosol. ATP:thiamine-diphosphate phosphotransferase (EC 2.7.6.2), no gene assigned.
- H2O + Thiamin -> H+ + Toxopyrimidine + 4-Methyl-5--2-hydroxyethyl-thiazole in the cytosol. Thiamin hydrolase (EC 3.5.99.2), encoded by MAHDIM_10105.
- ATP + Toxopyrimidine -> H+ + ADP + 4-Amino-5-phosphomethyl-2-methylpyrimidine in the cytosol. ATP:4-amino-5-hydroxymethyl-2-methylpyrimidine 5-phosphotransferase (EC 2.7.1.49), encoded by MAHDIM_07210.
- H+ + ATP + 4-Amino-5-phosphomethyl-2-methylpyrimidine <-> ADP + 4-Amino-2-methyl-5-diphosphomethylpyrimidine in the cytosol. ATP:4-amino-2-methyl-5-phosphomethylpyrimidine phosphotransferase (EC 2.7.4.7), encoded by MAHDIM_07210.
- 4-Methyl-5--2-phosphoethyl-thiazole + 4-Amino-2-methyl-5-diphosphomethylpyrimidine -> PPi + Thiamine phosphate in the cytosol. 2-methyl-4-amino-5-hydroxymethylpyrimidine-diphosphate:4-methyl-5-(2-phosphoethyl)-thiazole 2-methyl-4-aminopyridine-5-methenyltransferase (EC 2.5.1.3), encoded by MAHDIM_07205.
- H+ + 4-Amino-2-methyl-5-diphosphomethylpyrimidine + 2-(2-Carboxy-4-methylthiazol-5-yl)ethyl phosphate -> PPi + CO2 + Thiamine phosphate in the cytosol. thiamine-phosphate diphosphorylase (EC 2.5.1.3), encoded by MAHDIM_07205.
- ATP + 4-Methyl-5--2-hydroxyethyl-thiazole -> H+ + ADP + 4-Methyl-5--2-phosphoethyl-thiazole in the cytosol. ATP:4-methyl-5-(2-hydroxyethyl)-thiazole 2-phosphotransferase (EC 2.7.1.50), encoded by MAHDIM_07215.

Subsystem: thiamine salvage IV (yeast)